PlantCoreMetabolism v1.3.0 (ljs1002/Cannell-et-al-Marchantia-carbon-conversion-efficiency): tyrosine biosynthesis I
Organism: an organism or community that the file does not name
3 reactions.

reaction | equation | compartment | EC | gene rule | PMID
CHORISMATEMUT-RXN:Chorismate mutase | Chorismate → Prephenate | plastid | 5.4.99.5 | - | -
PREPHENATEDEHYDROG-RXN:Prephenate dehydrogenase | NAD + Prephenate → 0.82 P-HYDROXY-PHENYLPYRUVATE + NADH + 0.18 P-HYDROXY-PHENYLPYRUVATE + CARBON-DIOXIDE | plastid | 1.3.1.12 | - | -
TYROSINE-AMINOTRANSFERASE-RXN:Aromatic amino acid transferase | 0.82 P-HYDROXY-PHENYLPYRUVATE + 0.18 P-HYDROXY-PHENYLPYRUVATE + L-Glutamate ⇌ 2-KETOGLUTARATE + L-Tyrosine | plastid | 2.6.1.57 | - | -